One subsystem of AGORA2 Escherichia coli H489, a genome-scale metabolic model of Escherichia coli H489, version 2.01: 4 reactions and 8 genes.

reaction | equation | compartment | EC | gene rule | PMID
geranyl-diphosphate diphosphate-lyase [(3R)-linalool-forming] | Geranyl diphosphate + H2O ⇌ (3R)-Linalool + Diphosphate | cytosol | - | WP_000424181.1 or ERGG_RS19100 | -
geranial:NAD+ oxidoreductase | H2O + NAD+ + trans-Citral ⇌ Geranic acid + 2 H+ + NADH | cytosol | - | WP_000799969.1 or ERGG_RS04025 | -
3-hydroxy-5-methylhex-4-enoyl-CoA:NAD+ oxidoreductase | 3-Hydroxy-5-methylhex-4-enoyl-CoA + NAD+ ⇌ 5-Methyl-3-oxo-4-hexenoyl-CoA + H+ + NADH | cytosol | - | ERGG_RS00960 or ERGG_RS12370 | -
3-hydroxy-3-(4-methylpent-3-en-1-yl)glutaryl-CoA acetate-lyase | 3-Hydroxy-3-(4-methylpent-3-en-1-yl)glutaryl-CoA ⇌ 7-Methyl-3-oxo-6-octenoyl-CoA + Acetate | cytosol | - | ERGG_RS10965 or WP_000224714.1 | -

Genes: WP_000424181.1, ERGG_RS19100, WP_000799969.1, ERGG_RS04025, ERGG_RS00960, ERGG_RS12370, ERGG_RS10965, WP_000224714.1

Subsystem: Geraniol degradation